AGORA2 Mycobacterium avium subsp paratuberculosis MAP4: Nucleotide sugar metabolism
Organism: Mycobacterium avium subsp paratuberculosis MAP4
3 reactions and 5 genes.
Reactions are grouped by the subsystem they have in other AGORA2 strains.

1. ADP:glucose-1-phosphate adenylyltransferase
   ADP + D-Glucose 1-phosphate + H+ ⇌ ADP alpha-D-glucoside(2-) + phosphate  (cytoplasm)
   Genes: WP_003878485.1

2. Glucose-1-Phosphate Thymidylyltransferase, EC 2.7.7.24
   dTTP + D-Glucose 1-phosphate + H+ → dTDP-glucose(2-) + Diphosphate  (cytoplasm)
   Genes: WP_003879222.1 or MAP4_RS19645

3. DTDPglucose 4, 6-Dehydratase, EC 4.2.1.46
   dTDP-glucose(2-) → dTDP-4-dehydro-6-deoxy-alpha-D-glucose(2-) + H2O  (cytoplasm)
   Genes: MAP4_RS21690 or WP_003873450.1